Phenylalanine, tyrosine and tryptophan biosynthesis in an organism or community that the file does not name
Subsystem of 1496.2746.PATRIC.KEGGprot.bhi (csbl/cdifficile_diet_interactions), a genome-scale metabolic model of an organism or community that the file does not name. It holds 18 reactions and 24 genes.
The model file names no subsystems; reactions are grouped by the subsystem or pathway that their identifiers have in BiGG, VMH, KEGG or MetaCyc, so a group may be only a fragment of its pathway.
Identifiers like cdc:CD196_1756 are KEGG genes, often of other species, which seem to stand in for this genome's matching genes.

1. L-Arogenate hydro-lyase (decarboxylating), EC 4.2.1.51, 4.2.1.91
   Pretyrosine + H+ -> L-Phenylalanine + H2O + CO2  (cytosol)
   Genes: cdc:CD196_1756 or fva:FV113G1_16900 or spt:SPA1000 or alq:C7Y71_000395 or lne:FZC33_18180 or dho:Dia5BBH33_14200

2. ATP:shikimate 3-phosphotransferase, EC 2.7.1.71
   Shikimate + ATP <-> ADP + H+ + 3-phosphoshikimate  (cytosol)
   Genes: micg:GJV80_18010 or cdf:CD630_18380

3. 3-Phosphoshikimate 1-Carboxyvinyltransferase, EC 2.5.1.19
   3-phosphoshikimate + Phosphoenolpyruvate -> 5-O--1-Carboxyvinyl-3-phosphoshikimate + Phosphate  (cytosol)
   Genes: cdc:CD196_1754

4. Chorismate Synthase, EC 4.2.3.5
   5-O--1-Carboxyvinyl-3-phosphoshikimate -> Phosphate + Chorismate  (cytosol)
   Genes: cdc:CD196_1755

5. Chorismate Mutase, EC 5.4.99.5
   Chorismate -> Prephenate  (cytosol)
   Genes: cdc:CD196_1756

6. Prephenate Dehydratase, EC 4.2.1.51, 4.2.1.91
   Prephenate + H+ -> Phenylpyruvate + H2O + CO2  (cytosol)
   Genes: cdc:CD196_1756 or fva:FV113G1_16900 or spt:SPA1000 or alq:C7Y71_000395 or lne:FZC33_18180 or dho:Dia5BBH33_14200

7. L-arogenate:2-oxoglutarate aminotransferase, EC 2.6.1.57, 2.6.1.78
   Oxaloacetate + Pretyrosine <-> L-Aspartate + Prephenate  (cytosol)
   Genes: mdv:C5Q96_00430 or cdc:CD196_2223

8. Prephenate Dehydrogenase, EC 1.3.1.12
   NAD + Prephenate -> NADH + CO2 + p-hydroxyphenylpyruvate  (cytosol)
   Genes: cdf:CD630_18390

9. ANS, EC 4.1.3.27
   L-Glutamine + Chorismate -> Anthranilate + Pyruvate + L-Glutamate + H+  (cytosol)
   Genes: sen:SACE_5354 or bba:Bd0234

10. ANPRT, EC 2.4.2.18
   Anthranilate + PRPP -> N-5-phosphoribosyl-anthranilate + PPi + H+  (cytosol)
   Genes: daa:AKL17_1428

11. Chorismate Pyruvate-Lyase (Amino-Accepting; Anthranilate-Forming), EC 4.1.3.27
   NH3 + Chorismate -> H2O + Pyruvate + H+ + Anthranilate  (cytosol)
   Genes: sen:SACE_5354 or bba:Bd0234

12. Shikimate 5-Dehydrogenase, EC 1.1.1.25, 1.1.1.282
   NADP + Shikimate <-> NADPH + H+ + 3-Dehydroshikimate  (cytosol)
   Genes: cdc:CD196_1757 or fpla:A4U99_01790 or cdc:CD196_2549 or ptp:RCA23_c30470

13. 3-DEHYDROQUINATE-DEHYDRATASE-RXN, EC 4.2.1.10
   5-Dehydroquinate <-> 3-Dehydroshikimate + H2O  (cytosol)
   Genes: cdc:CD196_2081

14. shikimate:NAD+ 3-oxidoreductase, EC 1.1.1.-, 1.1.1.282
   NAD + Shikimate <-> NADH + H+ + 3-Dehydroshikimate  (cytosol)
   Genes: cdc:CD196_2549

15. Dahpsyn-Rxn.N, EC 2.5.1.54, 4.1.2.15
   H2O + Phosphoenolpyruvate + D-Erythrose4-phosphate -> DAHP + Phosphate  (cytosol)
   Genes: cdc:CD196_1752 or cdc:CD196_1325

16. 3-Dehydroquinate-Synthase-Rxn.D, EC 4.2.3.4
   DAHP -> Phosphate + 5-Dehydroquinate  (cytosol)
   Genes: cdf:CD630_18330

17. L-quinate:NADP+ 3-oxidoreductase, EC 1.1.1.282
   Quinate + NADP <-> NADPH + H+ + 5-Dehydroquinate  (cytosol)
   Genes: cdc:CD196_2549

18. L-Quinate:Nad+ 3-Oxidoreductase, EC 1.1.1.24, 1.1.1.282
   Quinate + NAD <-> 5-Dehydroquinate + NADH + H+  (cytosol)
   Genes: cdc:CD196_2549